Path2Models BMID000000140586: Tropane, piperidine and pyridine alkaloid biosynthesis
Organism: Haemophilus ducreyi (strain 35000HP / ATCC 700724)
2 reactions and 2 genes.
The model assigns no subsystems; reactions are grouped by the KEGG pathway of their KEGG reaction, so a group may be only a fragment of its pathway. Arrows are two-way because the pipeline did not curate directions.

reaction | equation | compartment | EC | gene rule | PMID
L-Phenylalanine:2-oxoglutarate aminotransferase | 2-oxoglutarate + L-phenylalanine <=> keto-phenylpyruvate + L-glutamate | intracellular | 2.6.1.1, 2.6.1.24, 2.6.1.42, 2.6.1.5, 2.6.1.57, 2.6.1.58, 2.6.1.60, 2.6.1.7, 2.6.1.9 | HD1419 or MetaCyc_GH5F_1283_MONOMER | -
L-phenylalanine:pyruvate aminotransferase | pyruvate + L-phenylalanine <=> keto-phenylpyruvate + L-alanine zwitterion | intracellular | 2.6.1.58 | HD1419 | -

Genes: HD1419, MetaCyc_GH5F_1283_MONOMER